Peptide metabolism in an organism or community that the file does not name
Subsystem of Model Exported from COBRA Toolbox (VorholtLab/PhyllosphereDynamics), a genome-scale metabolic model of an organism or community that the file does not name. It holds 5 reactions and 1 gene.

1. Aminopeptidase (AMPEP1)
   Gly asn L + H_2O <=> L-Asparagine + Glycine  (cytosol)
   Genes: WP_056430798.1
   MetaNetX MNXR137145

2. Aminopeptidase (AMPEP8)
   Gly glu L + H_2O <=> L-Glutamate + Glycine  (cytosol)
   Genes: WP_056430798.1
   MetaNetX MNXR137140

3. Aminopeptidase (AMPEP5)
   Ala L glu L + H_2O <=> L-Alanine + L-Glutamate  (cytosol)
   Genes: WP_056430798.1
   MetaNetX MNXR137143

4. Aminopeptidase (AMPEP13)
   Ala L asp L + H_2O <=> L-Alanine + L-Aspartate  (cytosol)
   Genes: WP_056430798.1
   Rhea 37267, 37268; MetaNetX MNXR123344

5. Aminopeptidase (AMPEP14)
   H_2O + H+ + Met L ala L C8H16N2O3S <=> L-Alanine + L-Methionine  (cytosol)
   Genes: WP_056430798.1
   MetaNetX MNXR137141